AGORA2 Streptococcus lutetiensis 033: Cell wall biosynthesis
Organism: Streptococcus lutetiensis 033
59 reactions and 24 genes.

reaction | equation | compartment | EC | gene rule | PMID
CDPEAS: R07384 | CMP + 2 H+ + Plasmenylethanolamine <-> 1-Alkenyl-2-acylglycerol + CDP-ethanolamine(1-) | cytosol | - | g.206799.CDS.405 | -
CDPGLYCGPT: CDP-glycerol polyglycerophosphate glycerophosphotransferase | N-Acetyl-beta-D-mannosaminyl-1,4-N-acetyl-D- glucosaminyldiphosphoundecaprenol + 45 CDPglycerol <-> 45 CMP + 45 H+ + Prenol-45n teichoic acid | cytosol | - | - | -
ALAPGPL: D-alanine-polyphosphoribitol ligase | 45 D-alanine + 45 ATP + Prenol-45n teichoic acid -> 45 AMP + 45 H2O + 45 Diphosphate + Prenol-45n teichoic acid-alanine substituted | cytosol | - | g.206799.CDS.974 and g.206799.CDS.1538 and g.206799.CDS.1430 and g.206799.CDS.1086 | -
TECAAE: Teichoic acid D-alanine substituted export | Peptidoglycan polymer (n-1 subunits) + Prenol-45n teichoic acid-alanine substituted <-> glycerol teichoic acid (n=45), linked, D-ala substituted + Undecaprenyl phosphate | cytosol | - | - | -
ACGAMT: UDP-N-acetylglucosamine:undecaprenylphosphate N-acetylglucosamine -1-phosphate transferase | UDP-N-acetyl-alpha-D-glucosamine(2-) + Undecaprenyl phosphate -> UMP + Undecaprenyl diphospho N-acetyl-glucosamine | cytosol | 2.7.8.33 | g.206799.CDS.516 | -
TECA4S: Minor teichoic acid synthesis (n=30) | H2O + 30 UDP-N-acetyl-D-galactosamine(2-) + 30 UDPglucose <-> minor teichoic acid (acetylgalactosamine glucose phosphate, n=30) + 30 UDP + 30 UMP | cytosol | - | - | -
PAPPT2: phospho-N-acetylmuramoyl-pentapeptide-transferase (gamma-glutamate) | UDP-N-acetylmuramoyl-L-alanyl-gamma-D-glutamyl-L-lysyl-D-alanyl-D-alanine + Undecaprenyl phosphate -> Undecaprenyl-diphospho-N-acetylmuramoyl-L-alanyl-gamma-D-glutamyl-L-lysyl-D-alanyl-D-alanine + UMP | cytosol | 2.7.8.13 | g.206799.CDS.405 | -
UAGPT2: UDP-N-acetylglucosamine-N-acetylmuramyl-(pentapeptide)pyrophosphoryl-undecaprenol N-acetylglucosamine transferase | Undecaprenyl-diphospho-N-acetylmuramoyl-L-alanyl-gamma-D-glutamyl-L-lysyl-D-alanyl-D-alanine + UDP-N-acetyl-alpha-D-glucosamine(2-) -> H+ + Undecaprenyl-diphospho-N-acetylmuramoyl-(N-acetylglucosamine)-L-alanyl-gamma-D-glutamyl-L-lysyl-D-alanyl-D-alanine + UDP | cytosol | 2.4.1.227 | g.206799.CDS.471 | -
GLNSP2: glutamine synthetase (uaaGgla) | ATP + Ammonium + Undecaprenyl-diphospho-N-acetylmuramoyl-(N-acetylglucosamine)-L-alanyl-gamma-D-glutamyl-L-lysyl-D-alanyl-D-alanine -> ADP + H+ + phosphate + Undecaprenyl-diphospho-N-acetylmuramoyl-(N-acetylglucosamine)-L-alanyl-D-isoglutaminyl-L-lysyl-D-alanyl-D-alanine | cytosol | 6.3.1.2 | g.206799.CDS.1492 | -
PAPPT3: phospho-N-acetylmuramoyl-pentapeptide-transferase (meso-2,6-diaminopimelate) | Undecaprenyl phosphate + UDP-N-acetylmuramoyl-L-alanyl-D-glutamyl-meso-2,6-diaminopimeloyl-D-alanyl-D-alanine -> Undecaprenyl-diphospho-N-acetylmuramoyl-L-alanyl-D-glutamyl-meso-2,6-diaminopimeloyl-D-alanyl-D-alanine + UMP | cytosol | 2.7.8.13 | g.206799.CDS.405 | -
UAGPT3: UDP-N-acetylglucosamine-N-acetylmuramyl-(pentapeptide)pyrophosphoryl-undecaprenol N-acetylglucosamine transferase | UDP-N-acetyl-alpha-D-glucosamine(2-) + Undecaprenyl-diphospho-N-acetylmuramoyl-L-alanyl-D-glutamyl-meso-2,6-diaminopimeloyl-D-alanyl-D-alanine -> H+ + Undecaprenyl-diphospho-N-acetylmuramoyl-(N-acetylglucosamine)-L-ala-D-glu-meso-2,6-diaminopimeloyl-D-ala-D-ala + UDP | cytosol | 2.4.1.227 | g.206799.CDS.471 | -
GLNSP3: glutamine synthetase (uaagmda) | ATP + Ammonium + Undecaprenyl-diphospho-N-acetylmuramoyl-(N-acetylglucosamine)-L-ala-D-glu-meso-2,6-diaminopimeloyl-D-ala-D-ala -> ADP + H+ + phosphate + Undecaprenyl-diphospho-N-acetylmuramoyl-(N-acetylglucosamine)-L-alanyl-D-glutaminyl-meso-2,6-diaminopimeloyl-D-alanyl-D-alanine | cytosol | 6.3.1.2 | g.206799.CDS.1492 | -
PEPGLY: Peptidoglycan subunit synthesis | Peptidoglycan polymer (n-1 subunits) + H+ + Undecaprenyl-diphospho-N-acetylmuramoyl-(N-acetylglucosamine)-L-ala-D-glu-meso-2,6-diaminopimeloyl-D-ala-D-ala -> Peptidoglycan polymer (n subunits) + CO2 + Undecaprenyl diphosphate | cytosol | - | g.206799.CDS.571 or g.206799.CDS.1655 or g.206799.CDS.376 or g.206799.CDS.355 | -
UDCPDP: undecaprenyl-diphosphatase | H2O + Undecaprenyl diphosphate -> H+ + phosphate + Undecaprenyl phosphate | cytosol | 3.6.1.27 | g.206799.CDS.201 | -
TECAGE: Teichoic acid glucose substituted export | Peptidoglycan polymer (n-1 subunits) + Prenol-45n teichoic acid-glucose substituted <-> glycerol teichoic acid (n=45), linked, glucose substituted + Undecaprenyl phosphate | cytosol | - | - | -
TECAUE: Teichoic acid unsubstituted export | Peptidoglycan polymer (n-1 subunits) + Prenol-45n teichoic acid <-> glycerol teichoic acid (n=45), linked, unsubstituted + Undecaprenyl phosphate | cytosol | - | - | -
PGPGT: Polyglycerol-phosphate alpha-glucosyltransferase | Prenol-45n teichoic acid + 45 UDPglucose <-> 45 H+ + Prenol-45n teichoic acid-glucose substituted + 45 UDP | cytosol | - | - | -
ETHAAL: Ethanolamine ammonia-lyase | Ethanolamine -> Acetaldehyde + Ammonium | cytosol | 4.3.1.7 | g.206799.CDS.259 | -
G1PACT: glucosamine-1-phosphate N-acetyltransferase | Acetyl-CoA + D-Glucosamine 1-phosphate -> N-Acetyl-D-glucosamine 1-phosphate + CoA + H+ | cytosol | 2.3.1.157 | g.206799.CDS.1909 and g.206799.CDS.1909 | -
GLNSP1: glutamine synthetase (uaaAgld) | ATP + Ammonium + Undecaprenyl-diphospho-N-acetylmuramoyl-(N-acetylglucosamine)-L-alanyl-D-glutamyl-L-lysyl-D-alanyl-D-alanine -> ADP + H+ + phosphate + Undecaprenyl-diphospho-N-acetylmuramoyl-(N-acetylglucosamine)-L-alanyl-D-glutaminyl-L-lysyl-D-alanyl-D-alanine | cytosol | 6.3.1.2 | g.206799.CDS.1492 | -
HDG3PACT: Hexadecanoyl(palmitoyl)-glycerol-3-phosphate O-acyltransferase | Glycerol 3-phosphate + fa6coa,Iso-C16:0 CoA Isohexadecanoyl-CoA <-> 1-hexadecanoyl-sn-glycerol 3-phosphate + CoA | cytosol | - | g.206799.CDS.106 and g.206799.CDS.859 | -
IHDUDPMG: isoheptadecanoyl-UDP-glucosyltransferase (monoglucosyl) | 1,2-Diisoheptadecanoyl-sn-glycerol + UDPglucose <-> H+ + Monoglucosyl-1,2 diisoheptadecanoylglycerol + UDP | cytosol | - | - | -
IHDUDPG: isoheptadecanoyl-UDP-glucosyltransferase (diglucosyl) | Monoglucosyl-1,2 diisoheptadecanoylglycerol + UDPglucose <-> Diglucosyl-1,2 diisoheptadecanoylglycerol + H+ + UDP | cytosol | - | - | -
TECA1SI17: isoheptadecanoyl-lipoteichoic acid synthesis (n=24), linked, unsubstituted | 24 CDPglycerol + Diglucosyl-1,2 diisoheptadecanoylglycerol <-> 24 CMP + 24 H+ + Isoheptadecanoyllipoteichoic acid (n=24), linked, unsubstituted | cytosol | 2.7.8.12 | - | -
TECA2SI17: Isoheptadecanoyl-lipoteichoic acid synthesis n=24 linked glucose substituted | Isoheptadecanoyllipoteichoic acid (n=24), linked, unsubstituted + 24 UDPglucose <-> 24 H+ + Isoheptadecanoyllipoteichoic acid (n=24), linked, glucose substituted + 24 UDP | cytosol | - | - | -
TECA3SI17: Isoheptadecanoyl-lipoteichoic acid synthesis n=24 unlinked D-alanine substituted | 24 D-alanine + 24 ATP + Isoheptadecanoyllipoteichoic acid (n=24), linked, unsubstituted -> 24 AMP + 24 H2O + Isoheptadecanoyllipoteichoic acid (n=24), linked, D-alanine substituted + 24 Diphosphate | cytosol | - | g.206799.CDS.1430 | -
TECA5SI17: isoheptadecanoyl-lipoteichoic acid synthesis (n=24), linked, N-acetylglucosamine substituted | Isoheptadecanoyllipoteichoic acid (n=24), linked, unsubstituted + 24 UDP-N-acetyl-alpha-D-glucosamine(2-) <-> 24 H+ + Isoheptadecanoyllipoteichoic acid (n=24), linked, N-acetyl-D-glucosamine + 24 UDP | cytosol | 2.7.8.- | g.206799.CDS.516 | -
PGAMT: phosphoglucosamine mutase | D-Glucosamine 1-phosphate <-> D-Glucosamine 6-phosphate | cytosol | 5.4.2.10 | g.206799.CDS.1209 | -
SGAT: Stearoyl-glycerol-3-phosphate O-acyltransferase | Glycerol 3-phosphate + Stearoyl-CoA (n-C18:0CoA) -> 1-octadecanoyl-sn-glycerol 3-phosphate + CoA | cytosol | - | g.206799.CDS.106 and g.206799.CDS.859 | -
SUDPMGT: Stearoyl-UDP-glucosyltransferase monoglucosyl | 1,2-Diacyl-sn-glycerol (dioctadecanoyl, n-C18:0) + UDPglucose -> H+ + Monoglucosyl-1,2 distearoylglycerol + UDP | cytosol | - | - | -
SUDPDGT: Stearoyl-UDP-glucosyltransferase diglucosyl | Monoglucosyl-1,2 distearoylglycerol + UDPglucose -> Diglucosyl-1,2 distearoylglycerol + H+ + UDP | cytosol | - | - | -
TECA1S180: stearoyl-lipoteichoic acid synthesis (n=24), linked, unsubstituted | 24 CDPglycerol + Diglucosyl-1,2 distearoylglycerol <-> 24 CMP + 24 H+ + Stearoyllipoteichoic acid (n=24), linked, unsubstituted | cytosol | 2.7.8.12 | - | -
TECA2S180: Stearoyl-lipoteichoic acsd synthesis n=24 linked glucose substituted | Stearoyllipoteichoic acid (n=24), linked, unsubstituted + 24 UDPglucose <-> 24 H+ + Stearoyllipoteichoic acid (n=24), linked, glucose substituted + 24 UDP | cytosol | - | - | -
TECA3S180: Stearoyl-lipoteichoic acid synthesis n=24 unlinked D-alanine substituted | 24 D-alanine + 24 ATP + Stearoyllipoteichoic acid (n=24), linked, unsubstituted -> 24 AMP + 24 H2O + 24 Diphosphate + Stearoyllipoteichoic acid (n=24), linked, D-alanine substituted | cytosol | - | g.206799.CDS.1430 | -
TECA5S180: stearoyl-lipoteichoic acid synthesis (n=24), linked, N-acetylglucosamine substituted | Stearoyllipoteichoic acid (n=24), linked, unsubstituted + 24 UDP-N-acetyl-alpha-D-glucosamine(2-) <-> 24 H+ + Stearoyllipoteichoic acid (n=24), linked, N-acetyl-D-glucosamine + 24 UDP | cytosol | 2.7.8.- | g.206799.CDS.516 | -
TDG3PACT: Tetradecanoyl-CoA(myristoyl)-glycerol-3-phosphate O-acyltransferase | Glycerol 3-phosphate + Tetradecanoyl-CoA (n-C14:0CoA) <-> 1-tetradecanoyl-sn-glycerol 3-phosphate + CoA | cytosol | - | g.206799.CDS.859 and g.206799.CDS.106 | -
TDPDRE: DTDP-4-Dehydrorhamnose 3, 5-Epimerase | dTDP-4-dehydro-6-deoxy-alpha-D-glucose(2-) -> dTDP-4-dehydro-6-deoxy-L-mannose(2-) | cytosol | 5.1.3.13 | g.206799.CDS.803 or g.206799.CDS.804 | -
TECA1SAI17: anteisoheptadecanoyl-lipoteichoic acid synthesis (n=24), linked, unsubstituted | 24 CDPglycerol + Diglucosyl-1,2 dianteisoheptadecanoylglycerol <-> Anteisoheptadecanoyllipoteichoic acid (n=24), linked, unsubstituted + 24 CMP + 24 H+ | cytosol | 2.7.8.12 | - | -
TECA2SAI17: Anteisoheptadecanoyl-lipoteichoic acid synthesis n=24 linked glucose substituted | Anteisoheptadecanoyllipoteichoic acid (n=24), linked, unsubstituted + 24 UDPglucose <-> Anteisoheptadecanoyllipoteichoic acid (n=24), linked, glucose substituted + 24 H+ + 24 UDP | cytosol | - | - | -
TECA3SAI17: Anteisoheptadecanoyl-lipoteichoic acid synthesis n=24 unlinked D-alanine substituted | Anteisoheptadecanoyllipoteichoic acid (n=24), linked, unsubstituted + 24 D-alanine + 24 ATP -> Anteisoheptadecanoyllipoteichoic acid (n=24), linked, D-alanine substituted + 24 AMP + 24 H2O + 24 Diphosphate | cytosol | - | g.206799.CDS.1430 | -
TECA5SAI17: anteisoheptadecanoyl-lipoteichoic acid synthesis (n=24), linked, N-acetylglucosamine substituted | Anteisoheptadecanoyllipoteichoic acid (n=24), linked, unsubstituted + 24 UDP-N-acetyl-alpha-D-glucosamine(2-) <-> Anteisoheptadecanoyllipoteichoic acid (n=24), linked, N-acetyl-D-glucosamine + 24 H+ + 24 UDP | cytosol | 2.7.8.- | g.206799.CDS.516 | -
TECA3S140: Myristoyl-lipoteichoic acid synthesis n=24 unlinked D-alanine substituted | 24 D-alanine + 24 ATP + Myristoyllipoteichoic acid (n=24), linked, unsubstituted -> 24 AMP + 24 H2O + Myristoyllipoteichoic acid (n=24), linked, D-alanine substituted + 24 Diphosphate | cytosol | - | g.206799.CDS.1430 | -
TECA3S160: Palmitoyl-lipoteichoic acid synthesis n=24 unlinked D-alanine substituted | 24 D-alanine + 24 ATP + Palmitoyllipoteichoic acid (n=24), linked, unsubstituted -> 24 AMP + 24 H2O + Palmitoyllipoteichoic acid (n=24), linked, D-alanine substituted + 24 Diphosphate | cytosol | - | g.206799.CDS.1430 | -
TECA3SAI15: Anteisopentadecanoyl-lipoteichoic acid synthesis n=24 unlinked D-alanine substituted | Anteisopentadecanoyllipoteichoic acid (n=24), linked, unsubstituted + 24 D-alanine + 24 ATP -> Anteisopentadecanoyllipoteichoic acid (n=24), linked, D-alanine substituted + 24 AMP + 24 H2O + 24 Diphosphate | cytosol | - | g.206799.CDS.1430 | -
TECA3SI14: Isotetradecanoyl-lipoteichoic acid synthesis n=24 unlinked D-alanine substituted | 24 D-alanine + 24 ATP + Isotetradecanoyllipoteichoic acid (n=24), linked, unsubstituted -> 24 AMP + 24 H2O + Isotetradecanoyllipoteichoic acid (n=24), linked, D-alanine substituted + 24 Diphosphate | cytosol | - | g.206799.CDS.1430 | -
TECA3SI15: Isopentadecanoyl-lipoteichoic acid synthesis n=24 unlinked D-alanine substituted | 24 D-alanine + 24 ATP + Isopentadecanoyllipoteichoic acid (n=24), linked, unsubstituted -> 24 AMP + 24 H2O + Isopentadecanoyllipoteichoic acid (n=24), linked, D-alanine substituted + 24 Diphosphate | cytosol | - | g.206799.CDS.1430 | -
TECA3SI16: Isohexadecanoyl-lipoteichoic acid synthesis n=24 unlinked D-alanine substituted | 24 D-alanine + 24 ATP + Isohexadecanoyllipoteichoic acid (n=24), linked, unsubstituted -> 24 AMP + 24 H2O + Isohexadecanoyllipoteichoic acid (n=24), linked, D-alanine substituted + 24 Diphosphate | cytosol | - | g.206799.CDS.1430 | -
TECA5S140: myristoyl-lipoteichoic acid synthesis (n=24), linked, N-acetylglucosamine substituted | Myristoyllipoteichoic acid (n=24), linked, unsubstituted + 24 UDP-N-acetyl-alpha-D-glucosamine(2-) <-> 24 H+ + Myristoyllipoteichoic acid (n=24), linked, N-acetyl-D-glucosamine + 24 UDP | cytosol | 2.7.8.- | g.206799.CDS.516 | -
TECA5S160: palmitoyl-lipoteichoic acid synthesis (n=24), linked, N-acetylglucosamine substituted | Palmitoyllipoteichoic acid (n=24), linked, unsubstituted + 24 UDP-N-acetyl-alpha-D-glucosamine(2-) <-> 24 H+ + Palmitoyllipoteichoic acid (n=24), linked, N-acetyl-D-glucosamine + 24 UDP | cytosol | 2.7.8.- | g.206799.CDS.516 | -
TECA5SAI15: anteisopentadecanoyl-lipoteichoic acid synthesis (n=24), linked, N-acetylglucosamine substituted | Anteisopentadecanoyllipoteichoic acid (n=24), linked, unsubstituted + 24 UDP-N-acetyl-alpha-D-glucosamine(2-) <-> Anteisopentadecanoyllipoteichoic acid (n=24), linked, N-acetyl-D-glucosamine + 24 H+ + 24 UDP | cytosol | 2.7.8.- | g.206799.CDS.516 | -
TECA5SI14: isotetradecanoyl-lipoteichoic acid synthesis (n=24), linked, N-acetylglucosamine substituted | Isotetradecanoyllipoteichoic acid (n=24), linked, unsubstituted + 24 UDP-N-acetyl-alpha-D-glucosamine(2-) <-> 24 H+ + Isotetradecanoyllipoteichoic acid (n=24), linked, N-acetyl-D-glucosamine + 24 UDP | cytosol | 2.7.8.- | g.206799.CDS.516 | -
TECA5SI15: isopentadecanoyl-lipoteichoic acid synthesis (n=24), linked, N-acetylglucosamine substituted | Isopentadecanoyllipoteichoic acid (n=24), linked, unsubstituted + 24 UDP-N-acetyl-alpha-D-glucosamine(2-) <-> 24 H+ + Isopentadecanoyllipoteichoic acid (n=24), linked, N-acetyl-D-glucosamine + 24 UDP | cytosol | 2.7.8.- | g.206799.CDS.516 | -
TECA5SI16: isohexadecanoyl-lipoteichoic acid synthesis (n=24), linked, N-acetylglucosamine substituted | Isohexadecanoyllipoteichoic acid (n=24), linked, unsubstituted + 24 UDP-N-acetyl-alpha-D-glucosamine(2-) <-> 24 H+ + Isohexadecanoyllipoteichoic acid (n=24), linked, N-acetyl-D-glucosamine + 24 UDP | cytosol | 2.7.8.- | g.206799.CDS.516 | -
UAPGR: UDP-N-acetylenolpyruvoylglucosamine reductase | H+ + NADPH + UDP-N-acetyl-3-O-(1-carboxyvinyl)-D-glucosamine -> NADP+ + UDP-N-acetylmuramate | cytosol | 1.1.1.158 | g.206799.CDS.1304 | -
UAMAS: UDP-N-acetylmuramoyl-L-alanine synthetase | L-alanine + ATP + UDP-N-acetylmuramate -> ADP + H+ + phosphate + UDP-N-acetylmuramoyl-L-alanine | cytosol | 6.3.2.8 | g.206799.CDS.1153 | -
UAMAGS: UDP-N-acetylmuramoyl-L-alanyl-D-glutamate synthetase | ATP + D-Glutamate + UDP-N-acetylmuramoyl-L-alanine -> ADP + H+ + phosphate + UDP-N-acetylmuramoyl-L-alanyl-D-glutamate | cytosol | 6.3.2.9 | g.206799.CDS.221 | -
UAAGDS: UDP-N-acetylmuramoyl-L-alanyl-D-glutamyl-meso-2,6-diaminopimelate synthetase | meso-2,6-Diaminoheptanedioate + ATP + UDP-N-acetylmuramoyl-L-alanyl-D-glutamate -> ADP + H+ + phosphate + UDP-N-acetylmuramoyl-L-alanyl-D-gamma-glutamyl-meso-2,6-diaminopimelate | cytosol | 6.3.2.13 | - | -
UGMDDS: UDP-N-acetylmuramoyl-L-alanyl-D-glutamyl-meso-2,6-diaminopimeloyl-D-alanyl-D-alanine synthetase | D-Alanyl-D-alanine + ATP + UDP-N-acetylmuramoyl-L-alanyl-D-gamma-glutamyl-meso-2,6-diaminopimelate -> ADP + H+ + phosphate + UDP-N-acetylmuramoyl-L-alanyl-D-glutamyl-meso-2,6-diaminopimeloyl-D-alanyl-D-alanine | cytosol | 6.3.2.15 | g.206799.CDS.676 | -
UDCPDPS: Undecaprenyl diphosphate synthase | Farnesyl diphosphate + 8 Isopentenyl diphosphate -> 8 Diphosphate + Undecaprenyl diphosphate | cytosol | 2.5.1.31 | - | -